B_bin.3 (SizheQiu/OralMicroIX): genome-scale metabolic model of an organism or community that the file does not name
File B_bin.3.xml in the GitHub repository SizheQiu/OralMicroIX.
Description: This model was built with CarveMe version 1.5.1

The model has 701 reactions, 572 metabolites and 127 genes. Metabolites by compartment: cytosol 398, extracellular space 111, periplasm 63.
The model file names no subsystems; reactions are grouped by the subsystem or pathway that their identifiers have in BiGG, VMH, KEGG or MetaCyc, so a group may be only a fragment of its pathway.

Subsystems (reactions, genes):
- Exchange and demand reactions: 109, 0
- Transport: 63, 19
- Nucleotide Salvage Pathway: 48, 21
- Cofactor and Prosthetic Group Biosynthesis: 47, 8
- Glycerophospholipid metabolism: 42, 2
- Transport, Inner Membrane: 39, 7
- Alternate Carbon Metabolism: 26, 13
- Cell Envelope Biosynthesis: 21, 13
- Transport, Outer Membrane Porin: 20, 0
- Transport, extracellular: 17, 4
- Inorganic Ion Transport and Metabolism: 17, 4
- Nucleotide Metabolism: 16, 4
- Lipopolysaccharide Biosynthesis / Recycling: 11, 0
- ATP-driven transport: 10, 2
- Glycolysis / Gluconeogenesis: 10, 9
- Reactions with no subsystem: 8, 0
- Methionine Metabolism: 8, 5
- Membrane Lipid Metabolism: 7, 0
- Purine and Pyrimidine Biosynthesis: 7, 6
- Cofactor and Prosthetic Group Metabolism: 7, 4
- Amino Acid Metabolism: 6, 2
- Tyrosine, Tryptophan, and Phenylalanine Metabolism: 6, 1
- Pentose phosphate pathway: 6, 4
- Butanoate metabolism: 5, 1
- Oxidative Phosphorylation: 5, 2
- Transport, Outer Membrane: 5, 0
- Folate Metabolism: 5, 3
- Transport of unknown mechanism: 4, 0
- Pyruvate metabolism: 4, 3
- Vitamins and Cofactor Biosynthesis: 4, 0
- Cysteine Metabolism: 4, 2
- Threonine and Lysine Metabolism: 4, 0
- Sterol Biosynthesis: 4, 0
- Purine metabolism: 4, 1
- Pyrimidine metabolism: 4, 2
- Murein Recycling: 3, 1
- D-Arginine and D-ornithine metabolism: 3, 0
- Murein Biosynthesis: 3, 1
- Fatty Acid Degradation: 3, 1
- Nucleotides: 3, 1
- Alternate Carbon and Nitrogen source, Amines and Polyamines Metabolism: 3, 0
- Transport, ABC system: 3, 0
- Glycine and Serine Metabolism: 3, 2
- Fatty acid activation: 3, 1
- Glutathione metabolism: 3, 1
- Citric Acid Cycle: 3, 0
- PHAs Metabolism: 2, 0
- Secondary transporters: 2, 3
- Stickland Reaction: 2, 1
- Alanine and Aspartate Metabolism: 2, 0
- Aromatic Compound degradation: 2, 0
- Starch and sucrose metabolism: 2, 1
- Folate biosynthesis: 2, 0
- Lipid Metabolism: 2, 1
- NAD Metabolism: 2, 1
- Biomass and maintenance functions: 2, 1
- Fructose and mannose metabolism: 1, 0
- Carbohydrates and related molecules: 1, 1
- Amino acids and related molecules: 1, 0
- ARG transport: 1, 0
- Cell Envelope Biosynthesis, Cellulose Metabolism: 1, 0
- Nitrogen metabolism: 1, 1
- Cellulose Metabolism: 1, 0
- Heavy Metal Tolerance: 1, 1
- Fatty acid biosynthesis: 1, 0
- Lysine biosynthesis: 1, 0
- Pyrimidine Biosynthesis: 1, 0
- Formaldehyde Metabolism: 1, 0
- Iron uptake and metabolism: 1, 0
- Energy Production and Conversion: 1, 1
- Cholesterol metabolism: 1, 0
- Polyprenyl Metabolism: 1, 0
- Cofactor and Prosthetic Group Biosynthesis, Terpenoid backbone biosynthesis: 1, 0
- Cysteine and methionine metabolism: 1, 0
- Sulfur metabolism: 1, 0
- Other: 1, 0
- Arginine and proline metabolism: 1, 1
- Vitamin B6 metabolism: 1, 0
- Calvin cycle/Pentose phosphate pathway: 1, 1
- Anaplerotic Reactions: 1, 1
- Central Metabolism: 1, 1
- Translation: 1, 0
- Sulfur Cysteine and methionine metabolism: 1, 0
- Thiamine metabolism: 1, 0
- Nucleotide interconversion: 1, 0
- Aminosugar metabolism: 1, 1
- Cell Wall/Membrane/Envelope Metabolism: 1, 1
- Glutamate metabolism: 1, 0
- Channel-type facilitator: 1, 1
- Ubiquinone and other terpenoid-quinone biosynthesis: 1, 0
- Lipids: 1, 0
- Glycine, serine and threonine metabolism: 1, 0
- Nicotinate and nicotinamide metabolism: 1, 0
- Methane metabolism: 1, 0
- One carbon pool by folate: 1, 0
- Fatty acid elongation: 1, 0
- Cofactor biosynthesis: Folate biosynthesis: 1, 0
- Porphyrin and chlorophyll metabolism: 1, 0
- Nucleotides and nucleic acids: 1, 0
- Histidine metabolism: 1, 0
- Valine, leucine, and isoleucine metabolism: 1, 0

Biomass reaction Biomass reaction: 0.000223 10-Formyltetrahydrofolate [cytosol] + 0.513689 L-Alanine [cytosol] + 0.000223 S-Adenosyl-L-methionine [cytosol] + 0.295792 L-Arginine [cytosol] + 0.241055 L-Asparagine [cytosol] + 0.241055 L-Aspartate [cytosol] + 54.1248 ATP [cytosol] + 0.005205 Calcium [cytosol] + 0.005205 Chloride [cytosol] + 0.000576 Coenzyme A [cytosol] + 0.0001 Co2+ [cytosol] + 0.133508 CTP [cytosol] + 0.000709 Copper [cytosol] + 0.09158 L-Cysteine [cytosol] + 0.026166 DATP [cytosol] + 0.027017 DCTP [cytosol] + 0.027017 DGTP [cytosol] + 0.026166 DTTP [cytosol] + 0.000223 Flavin adenine dinucleotide oxidized [cytosol] + 0.006715 Fe2+ [cytosol] + 0.007808 Iron (Fe3+) [cytosol] + 0.26316 L-Glutamine [cytosol] + 0.26316 L-Glutamate [cytosol] + 0.612638 Glycine [cytosol] + 0.215096 GTP [cytosol] + 48.6015 H2O [cytosol] + 0.094738 L-Histidine [cytosol] + 0.290529 L-Isoleucine [cytosol] + 0.195193 Potassium [cytosol] + 0.019456 KDO(2)-lipid IV(A) [periplasm] + 0.450531 L-Leucine [cytosol] + 0.343161 L-Lysine [cytosol] + 0.153686 L-Methionine [cytosol] + 0.008675 Magnesium [cytosol] + 0.000223 5,10-Methylenetetrahydrofolate [cytosol] + 0.000691 Manganese [cytosol] + 0.0001 Menaquinol 8 [cytosol] + 0.013894 Two disacharide linked murein units, pentapeptide crosslinked tetrapeptide (A2pm->D-ala) (middle of chain) [periplasm] + 0.001831 Nicotinamide adenine dinucleotide [cytosol] + 0.000447 Nicotinamide adenine dinucleotide phosphate [cytosol] + 0.017868 Phosphatidylethanolamine (dihexadecanoyl, n-C16:0) [cytosol] + 0.045946 Phosphatidylethanolamine (dihexadecanoyl, n-C16:0) [periplasm] + 0.054154 Phosphatidylethanolamine (dihexadec-9enoyl, n-C16:1) [cytosol] + 0.02106 Phosphatidylethanolamine (dihexadec-9enoyl, n-C16:1) [periplasm] + 0.185265 L-Phenylalanine [cytosol] + 0.000223 Protoheme [cytosol] + 0.221055 L-Proline [cytosol] + 0.000223 Pyridoxal 5'-phosphate [cytosol] + 0.000223 Riboflavin C17H20N4O6 [cytosol] + 0.215792 L-Serine [cytosol] + 0.000223 Siroheme [cytosol] + 0.004338 Sulfate [cytosol] + 0.000223 5,6,7,8-Tetrahydrofolate [cytosol] + 0.000223 Thiamine diphosphate [cytosol] + 0.253687 L-Threonine [cytosol] + 0.056843 L-Tryptophan [cytosol] + 0.137896 L-Tyrosine [cytosol] + 0.144104 UTP [cytosol] + 0.423162 L-Valine [cytosol] + 0.000341 Zinc [cytosol] => 53.95 ADP [cytosol] + 53.95 H+ [cytosol] + 53.9457 Phosphate [cytosol] + 0.773903 Diphosphate [cytosol]